# Cardiolipin Biosynthesis CL(16:1(9Z)/16:1(9Z)/16:1(9Z)/22:6(4Z,7Z,10Z,13Z,16Z,19Z)) (SMP0027532, PW028409)

Organism: Homo sapiens
Category: Metabolite Pathway / Metabolic

## Description
Cardiolipin (CL) is an important component of the inner mitochondrial membrane where it constitutes about 20% of the total lipid composition. It is essential for the optimal function of numerous enzymes that are involved in mitochondrial energy metabolism. (Wikipedia) Cardiolipin biosynthesis occurs mainly in the mitochondria, but there also exists an alternative synthesis route for CDP-diacylglycerol that takes place in the endoplasmic reticulum. This second route may supplement this pathway. All membrane-localized enzymes are coloured dark green in the image. First, dihydroxyacetone phosphate (or glycerone phosphate) from glycolysis is used by the cytosolic enzyme glycerol-3-phosphate dehydrogenase [NAD(+)] to synthesize sn-glycerol 3-phosphate. Second, the mitochondrial outer membrane enzyme glycerol-3-phosphate acyltransferase esterifies an acyl-group to the sn-1 position of sn-glycerol 3-phosphate to form 1-acyl-sn-glycerol 3-phosphate (lysophosphatidic acid or LPA). Third, the enzyme 1-acyl-sn-glycerol-3-phosphate acyltransferase converts LPA into phosphatidic acid (PA or 1,2-diacyl-sn-glycerol 3-phosphate) by esterifying an acyl-group to the sn-2 position of the glycerol backbone. PA is then transferred to the inner mitochondrial membrane to continue cardiolipin synthesis. Fourth, magnesium-dependent phosphatidate cytidylyltransferase catalyzes the conversion of PA into CDP-diacylglycerol. Fifth, CDP-diacylglycerol--glycerol-3-phosphate 3-phosphatidyltransferase synthesizes phosphatidylglycerophosphate (PGP). Sixth, phosphatidylglycerophosphatase and protein-tyrosine phosphatase dephosphorylates PGP to form phosphatidylglycerol (PG). Last, cardiolipin synthase catalyzes the synthesis of cardiolipin by transferring a phosphatidyl group from a second CDP-diacylglycerol to PG. It requires a divalent metal cation cofactor.

## Proteins
Phosphatidate cytidylyltransferase 2 (CDS2, O95674); Cardiolipin synthase (CRLS1, Q9UJA2); CDP-diacylglycerol--glycerol-3-phosphate 3-phosphatidyltransferase, mitochondrial (PGS1, Q32NB8); Glycerol-3-phosphate acyltransferase 1, mitochondrial (GPAM, Q9HCL2); Glycerol-3-phosphate dehydrogenase [NAD(+)], cytoplasmic (GPD1, P21695); Phosphatidylglycerophosphatase and protein-tyrosine phosphatase 1 (PTPMT1, Q8WUK0); 1-acyl-sn-glycerol-3-phosphate acyltransferase epsilon (AGPAT5, Q9NUQ2)

## Metabolites
CDP-DG(16:1(9Z)/16:1(9Z)); CDP-DG(16:1(9Z)/22:6(4Z,7Z,10Z,13Z,16Z,19Z)); CL(16:1(9Z)/16:1(9Z)/16:1(9Z)/22:6(4Z,7Z,10Z,13Z,16Z,19Z)); Coenzyme A; Cytidine monophosphate; Cytidine triphosphate; Dihydroxyacetone phosphate; Glycerol 3-phosphate; Hydrogen Ion; LPA(16:1(9Z)/0:0); NAD; NADH; PA(16:1(9Z)/16:1(9Z)); PG(16:1(9Z)/16:1(9Z)); PGP(16:1(9Z)/16:1(9Z)); Palmitoleyl-CoA; Phosphate; Pyrophosphate; Water

## Reactions
1. NADH + Dihydroxyacetone phosphate + Hydrogen Ion => NAD + Glycerol 3-phosphate; catalysed by Glycerol-3-phosphate dehydrogenase [NAD(+)], cytoplasmic (GPD1)
2. Palmitoleyl-CoA + Glycerol 3-phosphate => Coenzyme A + LPA(16:1(9Z)/0:0); catalysed by Glycerol-3-phosphate acyltransferase 1, mitochondrial (GPAM)
3. LPA(16:1(9Z)/0:0) + Palmitoleyl-CoA => Coenzyme A + PA(16:1(9Z)/16:1(9Z)); catalysed by 1-acyl-sn-glycerol-3-phosphate acyltransferase epsilon (AGPAT5)
4. Cytidine triphosphate + PA(16:1(9Z)/16:1(9Z)) => CDP-DG(16:1(9Z)/16:1(9Z)) + Pyrophosphate; catalysed by Phosphatidate cytidylyltransferase 2 (CDS2); EC 2.7.7.41
5. CDP-DG(16:1(9Z)/16:1(9Z)) + Glycerol 3-phosphate => Cytidine monophosphate + PGP(16:1(9Z)/16:1(9Z)); catalysed by CDP-diacylglycerol--glycerol-3-phosphate 3-phosphatidyltransferase, mitochondrial (PGS1); EC 2.7.8.5
6. PGP(16:1(9Z)/16:1(9Z)) + Water => PG(16:1(9Z)/16:1(9Z)) + Phosphate; catalysed by Phosphatidylglycerophosphatase and protein-tyrosine phosphatase 1 (PTPMT1)
7. CDP-DG(16:1(9Z)/22:6(4Z,7Z,10Z,13Z,16Z,19Z)) + PG(16:1(9Z)/16:1(9Z)) => Cytidine monophosphate + CL(16:1(9Z)/16:1(9Z)/16:1(9Z)/22:6(4Z,7Z,10Z,13Z,16Z,19Z)); catalysed by Cardiolipin synthase (CRLS1)

## Linked pathways
Glycolysis via Dihydroxyacetone phosphate

## References
PMID 16678169, PMID 21173190, PMID 22409430, PMID 18238778, PMID 16460752, PMID 24549054, PMID 7772607, PMID 14702039, PMID 17974005